One subsystem of ecModel_batch (SysBioChalmers/EnzymeConstrained_humanModels), a genome-scale metabolic model of Homo sapiens: 75 reactions and 29 genes.

1. (arm)
   H2O + SAH -> pmet_HMR_3877  (cytosol)
   Genes: AHCY or AHCYL2 or AHCYL1

2. (No1)
   pmet_HMR_3877 [cytosol] + 4.1671e-08 prot_P23526 [extracellular] -> adenosine [cytosol] + homocysteine [cytosol]
   Genes: AHCY

3. (No1)
   homocysteine [cytosol] + serine [cytosol] + 8.1699e-06 prot_P35520 [extracellular] -> H2O [cytosol] + L-cystathionine [cytosol]
   Genes: CBS

4. (No1)
   H2O [cytosol] + L-cystathionine [cytosol] + 3.7037e-05 prot_P32929 [extracellular] -> 2-oxobutyrate [cytosol] + cysteine [cytosol] + H+ [cytosol] + NH3 [cytosol]
   Genes: CTH

5. (arm)
   AKG + cysteine -> pmet_HMR_3912  (cytosol)
   Genes: GOT1 or GOT2

6. (No1)
   8.6266e-07 prot_P17174 [extracellular] + pmet_HMR_3912 [cytosol] -> glutamate [cytosol] + mercaptopyruvate [cytosol]
   Genes: GOT1

7. (arm)
   3-sulfopyruvate + glutamate -> pmet_HMR_8066  (cytosol)
   Genes: GOT1 or GOT2

8. (No1)
   8.6266e-07 prot_P17174 [extracellular] + pmet_HMR_8066 [cytosol] -> AKG [cytosol] + L-cysteate [cytosol]
   Genes: GOT1

9. (reversible) (arm)
   AKG + L-cysteate -> pmet_HMR_8066_REV  (cytosol)
   Genes: GOT1 or GOT2

10. (reversible) (No1)
   8.6266e-07 prot_P17174 [extracellular] + pmet_HMR_8066_REV [cytosol] -> 3-sulfopyruvate [cytosol] + glutamate [cytosol]
   Genes: GOT1

11. (reversible) (No1)
   3-sulfopyruvate [cytosol] + H+ [cytosol] + NADH [cytosol] + 3.5251e-08 prot_P40925 [extracellular] -> (S)-3-sulfolactate [cytosol] + NAD+ [cytosol]
   Genes: MDH1

12. (No1)
   (S)-3-sulfolactate [cytosol] + NAD+ [cytosol] + 1.8519e-06 prot_P40925 [extracellular] -> 3-sulfopyruvate [cytosol] + H+ [cytosol] + NADH [cytosol]
   Genes: MDH1

13. (reversible) (arm)
   glutamate + mercaptopyruvate -> pmet_HMR_3912_REV  (cytosol)
   Genes: GOT1 or GOT2

14. (reversible) (No1)
   8.6266e-07 prot_P17174 [extracellular] + pmet_HMR_3912_REV [cytosol] -> AKG [cytosol] + cysteine [cytosol]
   Genes: GOT1

15. (No1)
   cysteine [cytosol] + H2O [cytosol] + 3.7037e-05 prot_P32929 [extracellular] -> 2 H+ [cytosol] + H2S [cytosol] + NH3 [cytosol] + pyruvate [cytosol]
   Genes: CTH

16. (No1)
   H+ [cytosol] + H2S [cytosol] + serine [cytosol] + 7.1225e-06 prot_P35520 [extracellular] -> cysteine [cytosol] + H2O [cytosol]
   Genes: CBS

17. L-Cysteine L-Homocysteine-Lyase (Deaminating) (No1)
   cysteine [cytosol] + H2O [cytosol] + 3.7037e-05 prot_P32929 [extracellular] -> H+ [cytosol] + H2S [cytosol] + NH4+ [cytosol] + pyruvate [cytosol]
   Genes: CTH

18. L-Cysteine L-Homocysteine-Lyase (Deaminating) (reversible) (No1)
   H+ [cytosol] + H2S [cytosol] + NH4+ [cytosol] + pyruvate [cytosol] + 3.7037e-05 prot_P32929 [extracellular] -> cysteine [cytosol] + H2O [cytosol]
   Genes: CTH

19. (reversible) (arm)
   2 cysteine + NADP+ -> pmet_HMR_3995_REV  (cytosol)
   Genes: TXNRD2 or TXNRD3 or TXNRD1

20. (reversible) (No1)
   5.9647e-06 prot_Q9NNW7 [extracellular] + pmet_HMR_3995_REV [cytosol] -> cystine [cytosol] + H+ [cytosol] + NADPH [cytosol]
   Genes: TXNRD2

21. (arm)
   cystine + H+ + NADPH -> pmet_HMR_3995  (cytosol)
   Genes: TXNRD2 or TXNRD3 or TXNRD1

22. (No1)
   8.3417e-06 prot_Q9NNW7 [extracellular] + pmet_HMR_3995 [cytosol] -> 2 cysteine [cytosol] + NADP+ [cytosol]
   Genes: TXNRD2

23. (No2)
   8.3417e-06 prot_Q86VQ6 [extracellular] + pmet_HMR_3995 [cytosol] -> 2 cysteine [cytosol] + NADP+ [cytosol]
   Genes: TXNRD3

24. (No3)
   8.3417e-06 prot_Q16881 [extracellular] + pmet_HMR_3995 [cytosol] -> 2 cysteine [cytosol] + NADP+ [cytosol]
   Genes: TXNRD1

25. (reversible) (No2)
   5.9647e-06 prot_Q86VQ6 [extracellular] + pmet_HMR_3995_REV [cytosol] -> cystine [cytosol] + H+ [cytosol] + NADPH [cytosol]
   Genes: TXNRD3

26. (reversible) (No3)
   5.9647e-06 prot_Q16881 [extracellular] + pmet_HMR_3995_REV [cytosol] -> cystine [cytosol] + H+ [cytosol] + NADPH [cytosol]
   Genes: TXNRD1

27. (reversible) (No2)
   1.1871e-06 prot_P00505 [extracellular] + pmet_HMR_3912_REV [cytosol] -> AKG [cytosol] + cysteine [cytosol]
   Genes: GOT2

28. (reversible) (No2)
   6.3131e-07 prot_P00505 [extracellular] + pmet_HMR_8066_REV [cytosol] -> 3-sulfopyruvate [cytosol] + glutamate [cytosol]
   Genes: GOT2

29. (No2)
   6.3131e-07 prot_P00505 [extracellular] + pmet_HMR_8066 [cytosol] -> AKG [cytosol] + L-cysteate [cytosol]
   Genes: GOT2

30. (arm)
   H+ + mercaptopyruvate + sulfite -> pmet_HMR_3928  (cytosol)
   Genes: MPST or TST

31. (No1)
   pmet_HMR_3928 [cytosol] + 1.213e-06 prot_P25325 [extracellular] -> H2S2O3 [cytosol] + pyruvate [cytosol]
   Genes: MPST

32. (No2)
   pmet_HMR_3928 [cytosol] + 5.171e-05 prot_Q16762 [extracellular] -> H2S2O3 [cytosol] + pyruvate [cytosol]
   Genes: TST

33. (arm)
   mercaptopyruvate + sulfite -> pmet_HMR_6515  (cytosol)
   Genes: MPST or TST

34. (No1)
   1.213e-06 prot_P25325 [extracellular] + pmet_HMR_6515 [cytosol] -> pyruvate [cytosol] + thiosulfate [cytosol]
   Genes: MPST

35. (No2)
   5.171e-05 prot_Q16762 [extracellular] + pmet_HMR_6515 [cytosol] -> pyruvate [cytosol] + thiosulfate [cytosol]
   Genes: TST

36. (arm)
   hydrogen-cyanide + mercaptopyruvate -> pmet_HMR_6518  (cytosol)
   Genes: MPST or TST

37. (No1)
   1.213e-06 prot_P25325 [extracellular] + pmet_HMR_6518 [cytosol] -> H+ [cytosol] + pyruvate [cytosol] + thiocyanate [cytosol]
   Genes: MPST

38. (No2)
   5.171e-05 prot_Q16762 [extracellular] + pmet_HMR_6518 [cytosol] -> H+ [cytosol] + pyruvate [cytosol] + thiocyanate [cytosol]
   Genes: TST

39. (reversible) (arm)
   H+ + mercaptopyruvate + NADH -> pmet_HMR_6519_REV  (cytosol)
   Genes: LDHB or UEVLD or LDHC

40. (reversible) (No1)
   1.0415e-06 prot_P07195 [extracellular] + pmet_HMR_6519_REV [cytosol] -> 3-mercaptolactate [cytosol] + NAD+ [cytosol]
   Genes: LDHB

41. (arm)
   3-mercaptolactate + NAD+ -> pmet_HMR_6519  (cytosol)
   Genes: LDHB or UEVLD or LDHC

42. (No1)
   4.6296e-06 prot_P07195 [extracellular] + pmet_HMR_6519 [cytosol] -> H+ [cytosol] + mercaptopyruvate [cytosol] + NADH [cytosol]
   Genes: LDHB

43. (No2)
   4.6296e-06 prot_Q8IX04 [extracellular] + pmet_HMR_6519 [cytosol] -> H+ [cytosol] + mercaptopyruvate [cytosol] + NADH [cytosol]
   Genes: UEVLD

44. (No3)
   4.6296e-06 prot_P07864 [extracellular] + pmet_HMR_6519 [cytosol] -> H+ [cytosol] + mercaptopyruvate [cytosol] + NADH [cytosol]
   Genes: LDHC

45. (reversible) (No2)
   1.0415e-06 prot_Q8IX04 [extracellular] + pmet_HMR_6519_REV [cytosol] -> 3-mercaptolactate [cytosol] + NAD+ [cytosol]
   Genes: UEVLD

46. (reversible) (No3)
   1.0415e-06 prot_P07864 [extracellular] + pmet_HMR_6519_REV [cytosol] -> 3-mercaptolactate [cytosol] + NAD+ [cytosol]
   Genes: LDHC

47. (No2)
   6.3131e-07 prot_P00505 [extracellular] + pmet_HMR_3912 [cytosol] -> glutamate [cytosol] + mercaptopyruvate [cytosol]
   Genes: GOT2

48. (No1)
   5-methyl-THF [cytosol] + homocysteine [cytosol] + 4.1173e-05 prot_Q99707 [extracellular] -> H+ [cytosol] + methionine [cytosol] + THF [cytosol]
   Genes: MTR

49. (arm)
   ATP + H2O + methionine -> pmet_HMR_3875  (cytosol)
   Genes: MAT2B or MAT2A

50. (No1)
   pmet_HMR_3875 [cytosol] + 3.1458 prot_Q9NZL9 [extracellular] -> Pi [cytosol] + PPi [cytosol] + SAM [cytosol]
   Genes: MAT2B

51. (No2)
   pmet_HMR_3875 [cytosol] + 3.1458 prot_P31153 [extracellular] -> Pi [cytosol] + PPi [cytosol] + SAM [cytosol]
   Genes: MAT2A

52. (No1)
   H2O [cytosol] + methionine [cytosol] + O2 [cytosol] + 1.0684e-05 prot_Q96RQ9 [extracellular] -> 4-methylthio-2-oxobutanoic acid [cytosol] + H+ [cytosol] + H2O2 [cytosol] + NH3 [cytosol]
   Genes: IL4I1

53. (reversible) (No1)
   acetate [cytosol] + methionine [cytosol] + 1.5694e-06 prot_Q03154 [extracellular] -> H2O [cytosol] + N-acetylmethionine [cytosol]
   Genes: ACY1

54. (No1)
   H2O [cytosol] + N-acetylmethionine [cytosol] + 0.00012077 prot_Q03154 [extracellular] -> acetate [cytosol] + methionine [cytosol]
   Genes: ACY1

55. (reversible) (No1)
   H+ [cytosol] + homocysteine [cytosol] + 5.8137e-08 prot_Q15165 [extracellular] -> H2O [cytosol] + homocysteine-thiolactone [cytosol]
   Genes: PON2

56. (No1)
   H2O [cytosol] + homocysteine-thiolactone [cytosol] + 5.8137e-08 prot_Q15165 [extracellular] -> H+ [cytosol] + homocysteine [cytosol]
   Genes: PON2

57. (No2)
   pmet_HMR_3877 [cytosol] + 4.1671e-08 prot_Q96HN2 [extracellular] -> adenosine [cytosol] + homocysteine [cytosol]
   Genes: AHCYL2

58. (No3)
   pmet_HMR_3877 [cytosol] + 4.1671e-08 prot_O43865 [extracellular] -> adenosine [cytosol] + homocysteine [cytosol]
   Genes: AHCYL1

59. (No1)
   PAPS [cytosol] + thioredoxin [cytosol] + 0.0022401 prot_P0DMM9 [extracellular] -> 2 H+ [cytosol] + oxidized thioredoxin [cytosol] + PAP [cytosol] + sulfite [cytosol]
   Genes: SULT1A3

60. (No1)
   methylthioribose-1p [cytosol] + 8.3417e-08 prot_Q9BV20 [extracellular] -> S-methyl-5-thio-D-ribulose-1-phosphate [cytosol]
   Genes: MRI1

61. (No1)
   S-methyl-5-thio-D-ribulose-1-phosphate [cytosol] + 1.6835e-05 prot_Q96GX9 [extracellular] -> 2,3-diketo-5-methylthiopentyl-1-phosphate [cytosol] + H2O [cytosol]
   Genes: APIP

62. (No1)
   2,3-diketo-5-methylthiopentyl-1-phosphate [cytosol] + H2O [cytosol] + 2.8044e-05 prot_Q9UHY7 [extracellular] -> 1,2-dihydroxy-5-(methylthio)pent-1-en-3-one [cytosol] + Pi [cytosol]
   Genes: ENOPH1

63. (No1)
   1,2-dihydroxy-5-(methylthio)pent-1-en-3-one [cytosol] + O2 [cytosol] + 2.354e-05 prot_Q9BV57 [extracellular] -> 4-methylthio-2-oxobutanoic acid [cytosol] + formate [cytosol] + 2 H+ [cytosol]
   Genes: ADI1

64. (No1)
   dehydroalanine [cytosol] + NADPH [cytosol] + PAPS [cytosol] + 0.0022401 prot_P0DMM9 [extracellular] -> L-cysteate [cytosol] + NADP+ [cytosol] + PAP [cytosol]
   Genes: SULT1A3

65. (No1)
   H2O [mitochondria] + O2 [mitochondria] + sulfite [mitochondria] + 9.8853e-06 prot_P51687 [extracellular] -> H2O2 [mitochondria] + sulfate [mitochondria]
   Genes: SUOX

66. (arm)
   hydrogen-cyanide + thiosulfate -> pmet_HMR_6520  (mitochondria)
   Genes: MPST or TST

67. (No1)
   2.4582e-05 prot_P25325 [extracellular] + pmet_HMR_6520 [mitochondria] -> H+ [mitochondria] + sulfite [mitochondria] + thiocyanate [mitochondria]
   Genes: MPST

68. (reversible) (arm)
   H+ + sulfite + thiocyanate -> pmet_HMR_6520_REV  (mitochondria)
   Genes: MPST or TST

69. (reversible) (No1)
   1.213e-06 prot_P25325 [extracellular] + pmet_HMR_6520_REV [mitochondria] -> hydrogen-cyanide [mitochondria] + thiosulfate [mitochondria]
   Genes: MPST

70. (reversible) (No2)
   5.171e-05 prot_Q16762 [extracellular] + pmet_HMR_6520_REV [mitochondria] -> hydrogen-cyanide [mitochondria] + thiosulfate [mitochondria]
   Genes: TST

71. (No2)
   2.5961e-05 prot_Q16762 [extracellular] + pmet_HMR_6520 [mitochondria] -> H+ [mitochondria] + sulfite [mitochondria] + thiocyanate [mitochondria]
   Genes: TST

72. (No1)
   3-sulfopyruvate [mitochondria] + glutamate [mitochondria] + 6.3131e-07 prot_P00505 [extracellular] -> AKG [mitochondria] + L-cysteate [mitochondria]
   Genes: GOT2

73. (reversible) (No1)
   AKG [mitochondria] + L-cysteate [mitochondria] + 6.3131e-07 prot_P00505 [extracellular] -> 3-sulfopyruvate [mitochondria] + glutamate [mitochondria]
   Genes: GOT2

74. (reversible) (No1)
   3-sulfopyruvate [mitochondria] + H+ [mitochondria] + NADH [mitochondria] + 3.5251e-08 prot_P40926 [extracellular] -> (S)-3-sulfolactate [mitochondria] + NAD+ [mitochondria]
   Genes: MDH2

75. (No1)
   (S)-3-sulfolactate [mitochondria] + NAD+ [mitochondria] + 1.8519e-06 prot_P40926 [extracellular] -> 3-sulfopyruvate [mitochondria] + H+ [mitochondria] + NADH [mitochondria]
   Genes: MDH2

Subsystem: Cysteine and methionine metabolism